mergedModel (LewisLabUCSD/celegans_reconciliation): Synthesis and degradation of ketone bodies
Organism: Caenorhabditis elegans
3 reactions and 3 genes.

1. acetyl-CoA:acetoacetyl-CoA C-acetyltransferase (thioester-hydrolysing, carboxymethyl-forming)
   H2O + Acetyl-CoA + Acetoacetyl-CoA -> H+ + Coenzyme A + Hydroxymethylglutaryl-CoA  (cytosol)
   Genes: hmgs-1
   Note: GENE_LIST: hmgs-1
Equation: [c] : aacoa + accoa + h2o = coa + h + hmgcoa

2. (S)-3-hydroxy-3-methylglutaryl-CoA acetoacetate-lyase (acetyl-CoA-forming)
   Hydroxymethylglutaryl-CoA -> Acetoacetate + Acetyl-CoA  (mitochondrion)
   Genes: Y71G12B.10
   Note: GENE_LIST: Y71G12B.10
Equation: [m] : hmgcoa = acac + accoa

3. succinyl-CoA:acetoacetate CoA-transferase
   Acetoacetate + Succinyl-CoA <-> Succinate + Acetoacetyl-CoA  (mitochondrion)
   Genes: C05C10.3
   Note: GENE_LIST: C05C10.3
Equation: [m] : acac + succoa = aacoa + succ